KBase model GCF_000829035.1: Fatty acid elongation
Organism: Lacticaseibacillus paracasei subsp. paracasei
6 reactions and 1 gene.
The model file names no subsystems; reactions are grouped by the subsystem or pathway that their identifiers have in BiGG, VMH, KEGG or MetaCyc, so a group may be only a fragment of its pathway.

reaction | equation | compartment | EC | gene rule | PMID
rxn03248_c0: Hexanoyl-CoA:acetyl-CoA C-acyltransferase | Acetyl-CoA + Hexanoyl-CoA ⇌ CoA + 3-Oxooctanoyl-CoA | cytosol | 2.3.1.16 | LBPC_RS08810 | -
rxn02680_c0: Octanoyl-CoA:acetyl-CoA C-acyltransferase | Acetyl-CoA + Octanoyl-CoA ⇌ CoA + 3-Oxodecanoyl-CoA | cytosol | 2.3.1.16 | LBPC_RS08810 | -
rxn02804_c0: myristoyl-CoA:acetylCoA C-myristoyltransferase | Acetyl-CoA + Myristoyl-CoA ⇌ CoA + 3-Oxopalmitoyl-CoA | cytosol | 2.3.1.155, 2.3.1.16 | LBPC_RS08810 | -
rxn03243_c0: Decanoyl-CoA:acetyl-CoA C-acyltransferase | Acetyl-CoA + Decanoyl-CoA ⇌ CoA + 3-Oxododecanoyl-CoA | cytosol | 2.3.1.16 | LBPC_RS08810 | -
rxn00874_c0: butanoyl-CoA:acetyl-CoA C-butanoyltransferase | Acetyl-CoA + Butyryl-CoA ⇌ CoA + 3-Oxohexanoyl-CoA | cytosol | 2.3.1.16, 2.3.1.9 | LBPC_RS08810 or LBPC_RS08810 | -
rxn06510_c0: Lauroyl-CoA:acetyl-CoA C-acyltransferase | Acetyl-CoA + Lauroyl-CoA ⇌ CoA + 3-Oxotetradecanoyl-CoA | cytosol | 2.3.1.16 | LBPC_RS08810 | -